iMM904_NADcorrected_1127_FTHFLm_YPEtoh (tlawrence3/Tasmanian-Devil): Galactose metabolism
Organism: Saccharomyces cerevisiae S288C
7 reactions and 12 genes.

1. a galactosidase melibiose, EC 3.2.1.22
   H2O + Melibiose => D_Galactose + D_Glucose  (cytoplasm)
   Genes: YBR184W

2. galactokinase
   ATP + D_Galactose => ADP + alpha D Galactose 1 phosphate + H  (cytoplasm)
   Genes: GAL1

3. galactose 1 phosphate uridylyltransferase, EC 2.7.7.10, 2.7.7.64
   alpha D Galactose 1 phosphate + H + UTP <=> Diphosphate + UDPgalactose  (cytoplasm)
   Genes: GAL7

4. UDPglucose 4 epimerase, EC 5.1.3.2
   UDPglucose <=> UDPgalactose  (cytoplasm)
   Genes: GAL10

5. UDPglucose hexose 1 phosphate uridylyltransferase, EC 2.7.7.12
   alpha D Galactose 1 phosphate + UDPglucose <=> D Glucose 1 phosphate + UDPgalactose  (cytoplasm)
   Genes: GAL7

6. UTP glucose 1 phosphate uridylyltransferase
   D Glucose 1 phosphate + H + UTP <=> Diphosphate + UDPglucose  (cytoplasm)
   Genes: UGP1 or YHL012W

7. alpha glucosidase, EC 3.2.1.20
   H2O + Maltose => 2 D_Glucose  (cytoplasm)
   Genes: MAL32 or MAL12 or IMA4 or IMA1 or IMA3 or IMA5

Genes: GAL1, YBR184W, GAL7, UGP1, YHL012W, MAL32, MAL12, IMA4, IMA1, IMA3, IMA5, GAL10